GCA_000018045.1 (dienerlab/2026_strain_course): TCA cycle VI (Helicobacter)
Organism: an organism or community that the file does not name
27 reactions and 20 genes.

1. (S)-Malate:oxygen oxidoreductase (rxn00264_c0), EC 1.1.5.4
   O2 + L-Malate → H2O2 + Oxaloacetate  (cytosol)
   Genes: CP000822_1_472

2. acetyl-CoA:oxaloacetate C-acetyltransferase (thioester-hydrolysing) (rxn00256_c0), EC 2.3.3.3, 2.3.3.16, 2.3.3.1
   H2O + Acetyl-CoA + Oxaloacetate → H+ + CoA + Citrate  (cytosol)
   Genes: CP000822_1_2014 or CP000822_1_2348

3. citrate hydroxymutase (rxn00973_c0), EC 4.2.1.3
   Citrate ⇌ Isocitrate  (cytosol)
   Genes: CP000822_1_1133 or CP000822_1_1956 or CP000822_1_2347 or CP000822_1_2705

4. Isocitrate:NADP+ oxidoreductase (decarboxylating) (rxn00198_c0), EC 1.1.1.42
   NADP + Isocitrate → CO2 + NADPH + 2-Oxoglutarate  (cytosol)
   Genes: CP000822_1_1523

5. Isocitrate:NADP+ oxidoreductase (decarboxylating) (rxn01387_c0), EC 1.1.1.42
   NADP + Isocitrate ⇌ H+ + NADPH + Oxalosuccinate  (cytosol)
   Genes: CP000822_1_1523

6. oxalosuccinate carboxy-lyase (2-oxoglutarate-forming) (rxn00199_c0), EC 1.1.1.42
   H+ + Oxalosuccinate → CO2 + 2-Oxoglutarate  (cytosol)
   Genes: CP000822_1_1523

7. Isocitrate:NADP+ oxidoreductase (rxn15278_c0), EC 1.1.1.42
   NADP + D-threo-Isocitric acid ⇌ H+ + NADPH + Oxalosuccinate  (cytosol)
   Genes: CP000822_1_1523

8. Isocitrate:NADP+ oxidoreductase (rxn15279_c0), EC 1.1.1.42
   NADP + D-erythro-Isocitric acid ⇌ H+ + NADPH + Oxalosuccinate  (cytosol)
   Genes: CP000822_1_1523

9. isocitrate hydro-lyase (cis-aconitate-forming) (rxn01388_c0), EC 4.2.1.3
   Isocitrate ⇌ H2O + cis-Aconitate  (cytosol)
   Genes: CP000822_1_1133 or CP000822_1_1956 or CP000822_1_2347 or CP000822_1_2705

10. citrate hydro-lyase (cis-aconitate-forming) (rxn00974_c0), EC 4.2.1.3
   Citrate ⇌ H2O + cis-Aconitate  (cytosol)
   Genes: CP000822_1_1133 or CP000822_1_1956 or CP000822_1_2347 or CP000822_1_2705

11. isocitrate hydro-lyase (cis-aconitate-forming) (rxn15280_c0), EC 4.2.1.3
   D-threo-Isocitric acid ⇌ H2O + cis-Aconitate  (cytosol)
   Genes: CP000822_1_1133 or CP000822_1_1956 or CP000822_1_2347 or CP000822_1_2705

12. isocitrate hydro-lyase (cis-aconitate-forming) (rxn15281_c0), EC 4.2.1.3
   D-erythro-Isocitric acid ⇌ H2O + cis-Aconitate  (cytosol)
   Genes: CP000822_1_1133 or CP000822_1_1956 or CP000822_1_2347 or CP000822_1_2705

13. citrate hydroxymutase (rxn15171_c0), EC 4.2.1.3
   Citrate ⇌ D-threo-Isocitric acid  (cytosol)
   Genes: CP000822_1_1133 or CP000822_1_1956 or CP000822_1_2347 or CP000822_1_2705

14. Isocitrate:NADP+ oxidoreductase (decarboxylating) (rxn15022_c0), EC 1.1.1.42
   NADP + D-threo-Isocitric acid → CO2 + NADPH + 2-Oxoglutarate  (cytosol)
   Genes: CP000822_1_1523

15. citrate hydroxymutase (rxn15172_c0), EC 4.2.1.3
   Citrate ⇌ D-erythro-Isocitric acid  (cytosol)
   Genes: CP000822_1_1133 or CP000822_1_1956 or CP000822_1_2347 or CP000822_1_2705

16. Isocitrate:NADP+ oxidoreductase (decarboxylating) (rxn15023_c0), EC 1.1.1.42
   NADP + D-erythro-Isocitric acid → CO2 + NADPH + 2-Oxoglutarate  (cytosol)
   Genes: CP000822_1_1523

17. (S)-malate hydro-lyase (fumarate-forming) (rxn00799_c0), EC 4.2.1.2
   L-Malate ⇌ H2O + Fumarate  (cytosol)
   Genes: CP000822_1_1350 or CP000822_1_1351 or CP000822_1_2003 or CP000822_1_3078 or CP000822_1_3122 or CP000822_1_3574

18. fumarate reductase (rxn08527_c0), EC 1.3.5.1
   Fumarate + Menaquinol 8 → Succinate + Menaquinone 8  (cytosol)
   Genes: (CP000822_1_172 or CP000822_1_2011 or CP000822_1_3061 or CP000822_1_3062) and CP000822_1_3063 and CP000822_1_3064

19. fumarate reductase complex (i.e. FRD, involved in anaerobic respiration, repressed in aerobic respiration) (rxn09272_c0), EC 1.3.5.1
   Succinate + Ubiquinone-8 → Fumarate + Ubiquinol-8  (cytosol)
   Genes: (CP000822_1_172 or CP000822_1_2011 or CP000822_1_3061 or CP000822_1_3062) and CP000822_1_3063 and CP000822_1_3064

20. fumarate reductase (rxn08528_c0), EC 1.3.5.1
   Fumarate + 2-Demethylmenaquinol 8 → Succinate + 2-Demethylmenaquinone 8  (cytosol)
   Genes: (CP000822_1_172 or CP000822_1_2011 or CP000822_1_3061 or CP000822_1_3062) and CP000822_1_3063 and CP000822_1_3064

21. Succinic dehydrogenase (rxn09417_c0), EC 1.3.5.1
   Succinate + Ubiquinone-6 → Fumarate + Ubiquinol-6  (cytosol)
   Genes: (CP000822_1_172 or CP000822_1_2011 or CP000822_1_3061 or CP000822_1_3062) and CP000822_1_3063 and CP000822_1_3064

22. fumarate reductase (rxn10619_c0), EC 1.3.5.1
   Fumarate + Menaquinol6 → Succinate + Menaquinone6  (cytosol)
   Genes: (CP000822_1_172 or CP000822_1_2011 or CP000822_1_3061 or CP000822_1_3062) and CP000822_1_3063 and CP000822_1_3064

23. succinate dehydrogenase (menaquinol 7:0 proton) (rxn13706_c0), EC 1.3.5.1
   Fumarate [cytosol] + mql7 [extracellular space] ⇌ Succinate [cytosol] + Menaquinone 7 [extracellular space]
   Genes: (CP000822_1_172 or CP000822_1_2011 or CP000822_1_3061 or CP000822_1_3062) and CP000822_1_3063 and CP000822_1_3064

24. MDH4 (rxn10985_c0), EC 1.1.5.4
   L-Malate + Menaquinone6 → Oxaloacetate + Menaquinol6  (cytosol)
   Genes: CP000822_1_472

25. succinate dehydrogenase (methylmenaquinol 7: 0proton) (rxn13707_c0), EC 1.3.5.1
   Fumarate [cytosol] + methymenaquinol 7 [extracellular space] → Succinate [cytosol] + methylmenaquinone 7 [extracellular space]
   Genes: (CP000822_1_172 or CP000822_1_2011 or CP000822_1_3061 or CP000822_1_3062) and CP000822_1_3063 and CP000822_1_3064

26. Malate dehydrogenase (menaquinone 8 as acceptor) (rxn08901_c0), EC 1.1.5.4
   L-Malate + Menaquinone 8 → Oxaloacetate + Menaquinol 8  (cytosol)
   Genes: CP000822_1_472

27. FAD-dependent malate dehydrogenase (rxn08900_c0), EC 1.1.5.4
   L-Malate + Ubiquinone-8 → Oxaloacetate + Ubiquinol-8  (cytosol)
   Genes: CP000822_1_472